1114 (emmaatlls/git_repository_emma): Lipids
Organism: an organism or community that the file does not name
15 reactions and 5 genes.
The model file names no subsystems; reactions are grouped by the subsystem or pathway that their identifiers have in BiGG, VMH, KEGG or MetaCyc, so a group may be only a fragment of its pathway.

- Acetyl-CoA + Decanoyl CoA <-> 3-Oxododecanoyl-CoA + CoA in the cytosol. Acetyl CoA C acyltransferase  decanoyl CoA (EC 2.3.1.16), no gene assigned. Rhea 31183, 31184; KEGG R04742; MetaNetX MNXR95200.
- 2 2-Methylbutanoyl-CoA + O2 -> 2 Trans-2-Methylbut-2-enoyl-CoA + 2 H2O in the cytosol. Acyl CoA dehydrogenase  2 methylbutnoyl CoA (EC 1.3.99.2), encoded by OCMEHE_01105. MetaNetX MNXR95309.
- Decanoyl CoA + NAD+ <-> Trans-Dec-2-enoyl-CoA + H+ + NADH in the cytosol. Acyl CoA dehydrogenase  decanoyl CoA (EC 1.3.99.3), no gene assigned. MetaNetX MNXR95312.
- ATP + CoA + Fatty acid (Iso-C14:0) <-> AMP + Iso C140 CoA C35H58N7O17P3S1 + Diphosphate in the cytosol. Fatty acid  CoA ligase  Iso C140, encoded by OCMEHE_00318. MetaNetX MNXR99146.
- 0.01 1 Acyl sn glycerol 3 phsophate + 0.07 Iso C170 CoA C38H64N7O17P3S1 + 0.17 Anteiso C170 CoA C38H64N7O17P3S1 + 0.01 Iso C140 CoA C35H58N7O17P3S1 + 0.2 Iso C150 CoA C36H60N7O17P3S1 + 0.34 Anteiso C150 CoA C36H60N7O17P3S1 + 0.05 Iso C160 CoA C37H62N7O17P3S1 + 0.1 Palmitoyl-CoA (n-C16:0CoA) + 0.03 Stearyl CoA n C180CoA + 0.03 Tetradecanoyl-CoA (n-C14:0CoA) <-> 0.01 1 2 diacyl sn glycerol 3 phosphate + CoA in the cytosol. 1 acylglycerol 3 phosphate O acyltransferase, no gene assigned. MetaNetX MNXR142623.
- 0.01 1 2 diacyl sn glycerol 3 phosphate + H2O -> 0.01 1 2 diacylglycerol + Phosphate in the cytosol. Phosphatidic acid phosphatase, no gene assigned. MetaNetX MNXR143266.
- 0.01 1 2 diacylglycerol + 2 UDPglucose -> 0.01 Diglucosyl 1 2 diacylglycerol + 2 H+ + 2 UDP in the cytosol. UDP glucosyltransferase  diglucosyl, no gene assigned. MetaNetX MNXR143439.
- 0.07 Iso C170 CoA C38H64N7O17P3S1 + 0.17 Anteiso C170 CoA C38H64N7O17P3S1 + 0.01 Iso C140 CoA C35H58N7O17P3S1 + 0.2 Iso C150 CoA C36H60N7O17P3S1 + 0.34 Anteiso C150 CoA C36H60N7O17P3S1 + 0.05 Iso C160 CoA C37H62N7O17P3S1 + Glycerol 3-phosphate + 0.1 Palmitoyl-CoA (n-C16:0CoA) + 0.03 Stearyl CoA n C180CoA + 0.03 Tetradecanoyl-CoA (n-C14:0CoA) -> 0.01 1 Acyl sn glycerol 3 phsophate + CoA in the cytosol. Glycerol 3 phosphate O acyltransferase, no gene assigned. MetaNetX MNXR143119.
- ATP + CoA + Fatty acid (Iso-C15:0) <-> AMP + Iso C150 CoA C36H60N7O17P3S1 + Diphosphate in the cytosol. Fatty acid  CoA ligase  Iso C150, encoded by OCMEHE_00318. MetaNetX MNXR99151.
- ATP + CoA + Fatty acid (Anteiso-C15:0) <-> AMP + Anteiso C150 CoA C36H60N7O17P3S1 + Diphosphate in the cytosol. Fatty acid  CoA ligase  anteiso C150, encoded by OCMEHE_00318. MetaNetX MNXR99152.
- ATP + CoA + Fatty acid (iso-C16:0) <-> AMP + Iso C160 CoA C37H62N7O17P3S1 + Diphosphate in the cytosol. Fatty acid  CoA ligase  Iso C160, encoded by OCMEHE_00318. MetaNetX MNXR99154.
- ATP + CoA + Fatty acid (Iso-C17:0) <-> AMP + Iso C170 CoA C38H64N7O17P3S1 + Diphosphate in the cytosol. Fatty acid  CoA ligase  Iso C170, encoded by OCMEHE_00318. MetaNetX MNXR99160.
- ATP + CoA + Fatty acid (Anteiso-C17:0) <-> AMP + Anteiso C170 CoA C38H64N7O17P3S1 + Diphosphate in the cytosol. Fatty acid  CoA ligase  anteiso C170, encoded by OCMEHE_00318. MetaNetX MNXR99161.
- 3-Hydroxy-2-methylpropanoate + NAD+ -> H+ + S Methylmalonate semialdehyde + NADH in the cytosol. 3 hydroxyacyl CoA dehydrogenase, no gene assigned. MetaNetX MNXR100553.
- Acetyl-CoA + 17 H+ + 6 Malonyl CoA + 12 NADPH -> 6 CO2 + 7 CoA + 5 H2O + 12 NADP+ + Tetradecanoate (n-C14:0) in the cytosol. B-ketoacyl synthetase (n-C14:0) (EC 2.3.1.41), encoded by (OCMEHE_01190 and OCMEHE_02441) or (OCMEHE_01190 and OCMEHE_02441 and OCMEHE_02672). MetaNetX MNXR100917.

Genes: OCMEHE_01105, OCMEHE_00318, OCMEHE_01190, OCMEHE_02441, OCMEHE_02672